# Nucleotide metabolism - Corynebacterium heidelbergense
KEGG pathway chei01232
Organism: Corynebacterium heidelbergense (Prokaryotes > Bacteria > Actinomycetota > Corynebacterium)
Genes are placed on KEGG's reference pathway by orthology. The organism may not use every step.
Class: Pathway map

Deoxyribonucleotide biosynthesis, ADP/GDP/CDP/UDP => dATP/dGTP/dCTP/dUTP (module M00053, complete in this genome)
1) ADP => dADP. dADP + Thioredoxin disulfide + H2O <=> Thioredoxin + ADP (R02017, EC 1.17.4.1). Catalysed by ribonucleoside-diphosphate reductase alpha chain: nrdE1 (CHEID_02375), nrdE2 (CHEID_02815); ribonucleoside-diphosphate reductase beta chain: nrdF2 (CHEID_02820).
2) dADP <=> dATP. ATP + dADP <=> ADP + dATP (R01137, EC 2.7.4.6). Catalysed by nucleoside-diphosphate kinase: ndk (CHEID_03285).
3) New starting compound: GDP => dGDP. dGDP + Thioredoxin disulfide + H2O <=> GDP + Thioredoxin (R02019, EC 1.17.4.1). Catalysed by ribonucleoside-diphosphate reductase alpha chain: nrdE1, nrdE2; ribonucleoside-diphosphate reductase beta chain: nrdF2.
4) dGDP <=> dGTP. ATP + dGDP <=> ADP + dGTP (R01857, EC 2.7.4.6). Catalysed by nucleoside-diphosphate kinase: ndk.
5) New starting compound: CDP => dCDP. dCDP + Thioredoxin disulfide + H2O <=> Thioredoxin + CDP (R02024, EC 1.17.4.1). Catalysed by ribonucleoside-diphosphate reductase alpha chain: nrdE1, nrdE2; ribonucleoside-diphosphate reductase beta chain: nrdF2.
6) dCDP <=> dCTP. ATP + dCDP <=> ADP + dCTP (R02326, EC 2.7.4.6). Catalysed by nucleoside-diphosphate kinase: ndk.
7) New starting compound: UDP <=> dUDP. dUDP + Thioredoxin disulfide + H2O <=> Thioredoxin + UDP (R02018, EC 1.17.4.1). Catalysed by ribonucleoside-diphosphate reductase alpha chain: nrdE1, nrdE2; ribonucleoside-diphosphate reductase beta chain: nrdF2.
8) dUDP <=> dUTP. ATP + dUDP <=> ADP + dUTP (R02331, EC 2.7.4.6). Catalysed by nucleoside-diphosphate kinase: ndk.

Pyrimidine deoxyribonucleotide biosynthesis, UDP => dTTP (module M00938, complete in this genome)
1) UDP <=> dUDP. Reaction R02018 (nrdE1, nrdE2, nrdF2), as in step 7 of module M00053.
2) dUDP <=> dUTP. Reaction R02331 (ndk), as in step 8 of module M00053.
3) dUTP => dUMP. dUTP + H2O <=> dUMP + Diphosphate (R02100, EC 3.6.1.23). Catalysed by dUTP diphosphatase: dut1 (CHEID_02330), dut2 (CHEID_05630).
4) dUMP => dTMP. dUMP + 5,10-Methylenetetrahydrofolate <=> Dihydrofolate + dTMP (R02101, EC 2.1.1.45). Catalysed by thymidylate synthase: thyA (CHEID_02575). Alternatively: 5,10-Methylenetetrahydrofolate + dUMP + NADPH + H+ <=> Tetrahydrofolate + dTMP + NADP+ (R06613, EC 2.1.1.148). Catalysed by thymidylate synthase (FAD): thyX1 (CHEID_02355), thyX2 (CHEID_05860).
5) dTMP => dTDP. ATP + dTMP <=> ADP + dTDP (R02094, EC 2.7.4.9). Catalysed by dTMP kinase: tmk (CHEID_08285).
6) dTDP <=> dTTP. ATP + dTDP <=> ADP + dTTP (R02093, EC 2.7.4.6). Catalysed by nucleoside-diphosphate kinase: ndk.

Guanine ribonucleotide biosynthesis, IMP => GDP,GTP (module M00050, complete in this genome)
1) IMP => Xanthosine 5'-phosphate. IMP + NAD+ + H2O <=> Xanthosine 5'-phosphate + NADH + H+ (R01130, EC 1.1.1.205). Catalysed by IMP dehydrogenase: CHEID_08710, guaB (CHEID_08715).
2) Xanthosine 5'-phosphate => GMP. ATP + Xanthosine 5'-phosphate + Ammonia <=> AMP + Diphosphate + GMP (R01230, EC 6.3.5.2). Catalysed by GMP synthase (glutamine-hydrolysing): guaA1 (CHEID_00805), CHEID_05055, guaA2 (CHEID_08705). Alternatively: ATP + Xanthosine 5'-phosphate + L-Glutamine + H2O <=> AMP + Diphosphate + GMP + L-Glutamate (R01231, EC 6.3.5.2). Catalysed by GMP synthase (glutamine-hydrolysing): guaA1, CHEID_05055, guaA2.
3) GMP <=> GDP. ATP + GMP <=> ADP + GDP (R00332, EC 2.7.4.8). Catalysed by guanylate kinase: gmk (CHEID_05280).
4) GDP <=> GTP. ATP + GDP <=> ADP + GTP (R00330, EC 2.7.4.6). Catalysed by nucleoside-diphosphate kinase: ndk.

Pyrimidine ribonucleotide biosynthesis, UMP => UDP/UTP,CDP/CTP (module M00052, complete in this genome)
1) UMP <=> UDP. ATP + UMP <=> ADP + UDP (R00158, EC 2.7.4.22). Catalysed by uridylate kinase: pyrH (CHEID_06105).
2) UDP <=> UTP. ATP + UDP <=> ADP + UTP (R00156, EC 2.7.4.6). Catalysed by nucleoside-diphosphate kinase: ndk.
3) UTP => CTP. ATP + UTP + Ammonia <=> ADP + Orthophosphate + CTP (R00571, EC 6.3.4.2). Catalysed by CTP synthase: pyrG (CHEID_04610). Alternatively: ATP + UTP + L-Glutamine + H2O <=> ADP + Orthophosphate + CTP + L-Glutamate (R00573, EC 6.3.4.2). Catalysed by CTP synthase: pyrG.
4) CTP <=> CDP. ATP + CDP <=> ADP + CTP (R00570, EC 2.7.4.6). Catalysed by nucleoside-diphosphate kinase: ndk.

Adenine ribonucleotide biosynthesis, IMP => ADP,ATP (module M00049, complete in this genome)
1) IMP => N6-(1,2-Dicarboxyethyl)-AMP. GTP + IMP + L-Aspartate <=> GDP + Orthophosphate + N6-(1,2-Dicarboxyethyl)-AMP (R01135, EC 6.3.4.4). Catalysed by adenylosuccinate synthase: purA (CHEID_01170).
2) N6-(1,2-Dicarboxyethyl)-AMP => AMP. N6-(1,2-Dicarboxyethyl)-AMP <=> Fumarate + AMP (R01083, EC 4.3.2.2). Catalysed by adenylosuccinate lyase: purB (CHEID_01810).
3) AMP <=> ADP. ATP + AMP <=> 2 ADP (R00127, EC 2.7.4.3). Catalysed by adenylate kinase: adk (CHEID_08895).
4) ADP <=> ATP. ATP + NDP <=> ADP + Nucleoside triphosphate (R00331, EC 2.7.4.6). Catalysed by nucleoside-diphosphate kinase: ndk.

Guanine ribonucleotide degradation, GMP => Urate (module M00959, partly present)
1) GMP => Guanosine. Reaction R01227. No gene is listed for this step.
2) Guanosine <=> Guanine. Guanosine + Orthophosphate <=> Guanine + alpha-D-Ribose 1-phosphate (R02147, EC 2.4.2.1). Catalysed by purine-nucleoside phosphorylase: deoD (CHEID_01285); purine-nucleoside/S-methyl-5'-thioadenosine phosphorylase / adenosine deaminase: yfiH (CHEID_04115).
3) Guanine => Xanthine. Guanine + H2O <=> Xanthine + Ammonia (R01676, EC 3.5.4.3). Catalysed by guanine deaminase: guaD (CHEID_09530).
4) Xanthine => Urate. Reaction R02103 or R02107. No gene is listed for this step.

Further reactions
  Adenosine => Inosine. Adenosine + H2O <=> Inosine + Ammonia (R01560, EC 3.5.4.4). Catalysed by adenosine deaminase: add2 (CHEID_08570); purine-nucleoside/S-methyl-5'-thioadenosine phosphorylase / adenosine deaminase: yfiH.
  Inosine <=> Hypoxanthine. Inosine + Orthophosphate <=> Hypoxanthine + alpha-D-Ribose 1-phosphate (R01863, EC 2.4.2.1). Catalysed by purine-nucleoside phosphorylase: deoD; purine-nucleoside/S-methyl-5'-thioadenosine phosphorylase / adenosine deaminase: yfiH.
  Adenine <=> AMP. AMP + Diphosphate <=> Adenine + 5-Phospho-alpha-D-ribose 1-diphosphate (R00190, EC 2.4.2.7). Catalysed by adenine phosphoribosyltransferase: apt (CHEID_05420).
  Hypoxanthine => IMP. IMP + Diphosphate <=> Hypoxanthine + 5-Phospho-alpha-D-ribose 1-diphosphate (R01132, EC 2.4.2.8). Catalysed by hypoxanthine phosphoribosyltransferase: hpt (CHEID_01455).
  dGTP => Deoxyguanosine. dGTP + H2O <=> Deoxyguanosine + Triphosphate (R01856, EC 3.1.5.1). Catalysed by dGTPase: dgt (CHEID_03595).
  Deoxyguanosine <=> Guanine. Deoxyguanosine + Orthophosphate <=> Guanine + 2-Deoxy-D-ribose 1-phosphate (R01969, EC 2.4.2.1). Catalysed by purine-nucleoside phosphorylase: deoD.
  Guanine => GMP. GMP + Diphosphate <=> Guanine + 5-Phospho-alpha-D-ribose 1-diphosphate (R01229, EC 2.4.2.8). Catalysed by hypoxanthine phosphoribosyltransferase: hpt.
  dGMP <=> dGDP. ATP + dGMP <=> ADP + dGDP (R02090, EC 2.7.4.8). Catalysed by guanylate kinase: gmk.
  Uracil => UMP. UMP + Diphosphate <=> Uracil + 5-Phospho-alpha-D-ribose 1-diphosphate (R00966, EC 2.4.2.9). Catalysed by uracil phosphoribosyltransferase: upp (CHEID_08530); pyrimidine operon attenuation protein / uracil phosphoribosyltransferase: pyrR (CHEID_05315).
  Uridine => Uracil. Uridine + H2O <=> Uracil + D-Ribose (R01080, EC 3.2.2.3). Catalysed by inosine/uridine nucleosidase: rihA2 (CHEID_10390).
  Cytidine => Uridine. Cytidine + H2O <=> Uridine + Ammonia (R01878, EC 3.5.4.5). Catalysed by cytidine deaminase: cdd (CHEID_08965).
  dUMP => dUDP. ATP + dUMP <=> ADP + dUDP (R02098, EC 2.7.4.9). Catalysed by dTMP kinase: tmk.
  Deoxycytidine => Deoxyuridine. Deoxycytidine + H2O <=> Deoxyuridine + Ammonia (R02485, EC 3.5.4.5). Catalysed by cytidine deaminase: cdd.
  Thymidine <=> Thymine. Thymidine + Orthophosphate <=> Thymine + 2-Deoxy-D-ribose 1-phosphate (R01570, EC 2.4.2.4). Catalysed by thymidine phosphorylase: pdp (CHEID_08960).
  dTTP => dTMP. dTTP + H2O <=> dTMP + Diphosphate (R11323, EC 3.6.1.-). Catalysed by nucleoside triphosphate pyrophosphatase: maf (CHEID_08485).
  Inosine => Hypoxanthine. Inosine + H2O <=> Hypoxanthine + D-Ribose (R01770, EC 3.2.2.1, 3.2.2.2). Catalysed by purine nucleosidase: rihA1 (CHEID_01205); inosine/uridine nucleosidase: rihA2.
  Adenosine => Adenine. Adenosine + H2O <=> Adenine + D-Ribose (R01245, EC 3.2.2.1). Catalysed by purine nucleosidase: rihA1.
  Adenosine <=> Adenine. Adenosine + Orthophosphate <=> Adenine + alpha-D-Ribose 1-phosphate (R01561, EC 2.4.2.1). Catalysed by purine-nucleoside phosphorylase: deoD; purine-nucleoside/S-methyl-5'-thioadenosine phosphorylase / adenosine deaminase: yfiH.
  Xanthine => Xanthosine 5'-phosphate. Xanthosine 5'-phosphate + Diphosphate <=> Xanthine + 5-Phospho-alpha-D-ribose 1-diphosphate (R02142, EC 2.4.2.8). Catalysed by hypoxanthine phosphoribosyltransferase: hpt.
  Xanthosine => Xanthine. Xanthosine + H2O <=> Xanthine + D-Ribose (R02143, EC 3.2.2.1). Catalysed by purine nucleosidase: rihA1.
  Xanthosine <=> Xanthine. Xanthosine + Orthophosphate <=> Xanthine + alpha-D-Ribose 1-phosphate (R02297, EC 2.4.2.1). Catalysed by purine-nucleoside phosphorylase: deoD.
  UTP => UMP. UTP + H2O <=> UMP + Diphosphate (R00662, EC 3.6.1.-). Catalysed by nucleoside triphosphate pyrophosphatase: maf.
  CTP => CMP. CTP + H2O <=> CMP + Diphosphate (R00515, EC 3.6.1.-). Catalysed by nucleoside triphosphate pyrophosphatase: maf.
  Guanosine => Guanine. Guanosine + H2O <=> Guanine + D-Ribose (R01677, EC 3.2.2.1). Catalysed by purine nucleosidase: rihA1.
  XTP => Xanthosine 5'-phosphate. XTP + H2O <=> Xanthosine 5'-phosphate + Diphosphate (R02720, EC 3.6.1.66). Catalysed by XTP/dITP diphosphohydrolase: CHEID_02955.
  dIDP <=> dITP. ATP + dIDP <=> ADP + dITP (R03530, EC 2.7.4.6). Catalysed by nucleoside-diphosphate kinase: ndk.
  dITP => 2'-Deoxyinosine 5'-phosphate. dITP + H2O <=> 2'-Deoxyinosine 5'-phosphate + Diphosphate (R03531, EC 3.6.1.66). Catalysed by XTP/dITP diphosphohydrolase: CHEID_02955.
  Deoxyinosine <=> Hypoxanthine. Deoxyinosine + Orthophosphate <=> Hypoxanthine + 2-Deoxy-D-ribose 1-phosphate (R02748, EC 2.4.2.1). Catalysed by purine-nucleoside phosphorylase: deoD.
  IDP <=> ITP. ATP + IDP <=> ADP + ITP (R00722, EC 2.7.4.6). Catalysed by nucleoside-diphosphate kinase: ndk.
  dAMP <=> dADP. ATP + dAMP <=> ADP + dADP (R01547, EC 2.7.4.3). Catalysed by adenylate kinase: adk.
  Deoxyadenosine => Deoxyinosine. Deoxyadenosine + H2O <=> Deoxyinosine + Ammonia (R02556, EC 3.5.4.4). Catalysed by adenosine deaminase: add2.
  Deoxyadenosine <=> Adenine. Deoxyadenosine + Orthophosphate <=> Adenine + 2-Deoxy-D-ribose 1-phosphate (R02557, EC 2.4.2.1). Catalysed by purine-nucleoside phosphorylase: deoD.

Modules complete in this genome
  Adenine ribonucleotide biosynthesis, IMP => ADP,ATP (M00049)
  Guanine ribonucleotide biosynthesis, IMP => GDP,GTP (M00050)
  Pyrimidine ribonucleotide biosynthesis, UMP => UDP/UTP,CDP/CTP (M00052)
  Deoxyribonucleotide biosynthesis, ADP/GDP/CDP/UDP => dATP/dGTP/dCTP/dUTP (M00053)
  Pyrimidine deoxyribonucleotide biosynthesis, UDP => dTTP (M00938)
